A KEGG organism pathway
Organism: Mucilaginibacter sp. PAMC 26640 (Prokaryotes > Bacteria > Bacteroidota > Mucilaginibacter)
Projected from a reference pathway through KEGG orthologs, so not all of it need apply to this organism.

## Reaction sequence 1
1) L-Serine + L-Homocysteine => L-Cystathionine. L-Serine + L-Homocysteine <=> L-Cystathionine + H2O (R01290, EC 4.2.1.22). Catalysed by cystathionine beta-synthase: A0256_12210.
2) L-Cystathionine <=> L-Cysteine. L-Cystathionine + H2O <=> L-Cysteine + Ammonia + 2-Oxobutanoate (R01001, EC 4.4.1.1). Catalysed by cystathionine gamma-lyase: A0256_13815.

## Reaction sequence 2 (genes listed for only part of it)
1) L-Aspartate => 4-Phospho-L-aspartate. ATP + L-Aspartate <=> ADP + 4-Phospho-L-aspartate (R00480, EC 2.7.2.4). Catalysed by aspartate kinase: A0256_12730, A0256_17140, A0256_19175; bifunctional aspartokinase / homoserine dehydrogenase 1: A0256_06020.
2) 4-Phospho-L-aspartate => L-Aspartate 4-semialdehyde. L-Aspartate 4-semialdehyde + Orthophosphate + NADP+ <=> 4-Phospho-L-aspartate + NADPH + H+ (R02291, EC 1.2.1.11). Catalysed by aspartate-semialdehyde dehydrogenase: A0256_02195.
3) L-Aspartate 4-semialdehyde <=> L-Homoserine. L-Homoserine + NAD+ <=> L-Aspartate 4-semialdehyde + NADH + H+ (R01773, EC 1.1.1.3). Catalysed by homoserine dehydrogenase: A0256_19240; bifunctional aspartokinase / homoserine dehydrogenase 1: A0256_06020. Alternatively: L-Homoserine + NADP+ <=> L-Aspartate 4-semialdehyde + NADPH + H+ (R01775, EC 1.1.1.3). Catalysed by homoserine dehydrogenase: A0256_19240; bifunctional aspartokinase / homoserine dehydrogenase 1: A0256_06020.
4) L-Homoserine <=> O-Succinyl-L-homoserine. Succinyl-CoA + L-Homoserine <=> CoA + O-Succinyl-L-homoserine (R01777, EC 2.3.1.46). Catalysed by homoserine O-acetyltransferase/O-succinyltransferase: A0256_19235.
5) O-Succinyl-L-homoserine => L-Cystathionine. O-Succinyl-L-homoserine + L-Cysteine <=> L-Cystathionine + Succinate (R03260, EC 2.5.1.48). Catalysed by cystathionine gamma-synthase: A0256_19225.
6) From the product of step 3: L-Homoserine => O-Phospho-L-homoserine. ATP + L-Homoserine <=> ADP + O-Phospho-L-homoserine (R01771, EC 2.7.1.39). Catalysed by homoserine kinase: A0256_06015.
7) O-Phospho-L-homoserine => L-Cystathionine. Reaction R13363. No gene is listed for this step.
8) L-Cystathionine => L-Homocysteine. Reaction R01286. No gene is listed for this step.
9) L-Homocysteine => L-Methionine. 5-Methyltetrahydrofolate + L-Homocysteine <=> Tetrahydrofolate + L-Methionine (R00946, EC 2.1.1.13). Catalysed by 5-methyltetrahydrofolate--homocysteine methyltransferase: A0256_08020. Alternatively: 5-Methyltetrahydropteroyltri-L-glutamate + L-Homocysteine <=> Tetrahydropteroyltri-L-glutamate + L-Methionine (R04405, EC 2.1.1.14). Catalysed by 5-methyltetrahydropteroyltriglutamate--homocysteine methyltransferase: A0256_10830.

## Reaction sequence 3 (genes listed for only part of it)
1) L-Methionine => S-Adenosyl-L-methionine. Orthophosphate + Diphosphate + S-Adenosyl-L-methionine <=> ATP + L-Methionine + H2O (R00177, EC 2.5.1.6). Catalysed by S-adenosylmethionine synthetase: A0256_06720.
2) S-Adenosyl-L-methionine => S-Adenosyl-L-homocysteine. Reaction R04858. No gene is listed for this step.
3) S-Adenosyl-L-homocysteine => L-Homocysteine. S-Adenosyl-L-homocysteine + H2O <=> Adenosine + L-Homocysteine (R00192, EC 3.13.2.1). Catalysed by adenosylhomocysteinase: A0256_09175.
4) L-Serine + L-Homocysteine => L-Cystathionine. Reaction R01290 (A0256_12210), as in step 1 of reaction sequence 1.

## Further reactions
- L-Serine <=> O-Acetyl-L-serine. L-Serine + Acetyl-CoA <=> O-Acetyl-L-serine + CoA (R00586, EC 2.3.1.30). Catalysed by serine O-acetyltransferase: A0256_03865.
- Methanethiol => L-Methionine. O-Acetyl-L-homoserine + Methanethiol <=> L-Methionine + Acetate (R00651, EC 2.5.1.49). Catalysed by O-acetylhomoserine (thiol)-lyase: A0256_19230.
- L-Homoserine => O-Acetyl-L-homoserine. Acetyl-CoA + L-Homoserine <=> CoA + O-Acetyl-L-homoserine (R01776, EC 2.3.1.31). Catalysed by homoserine O-acetyltransferase/O-succinyltransferase: A0256_19235.
- O-Acetyl-L-homoserine => L-Homocysteine. O-Acetyl-L-homoserine + Hydrogen sulfide <=> L-Homocysteine + Acetate (R01287, EC 2.5.1.49). Catalysed by O-acetylhomoserine (thiol)-lyase: A0256_19230.
- O-Acetyl-L-homoserine => L-Homocysteine. O-Acetyl-L-homoserine + Thiosulfate + Thioredoxin + H+ <=> L-Homocysteine + Sulfite + Thioredoxin disulfide + Acetate (R02026). Catalysed by cystathionine gamma-synthase: A0256_19225; O-acetylhomoserine (thiol)-lyase: A0256_19230.
- O-Acetyl-L-homoserine => L-Cystathionine. O-Acetyl-L-homoserine + L-Cysteine <=> L-Cystathionine + Acetate (R03217, EC 2.5.1.48). Catalysed by cystathionine gamma-synthase: A0256_19225.
- O-Succinyl-L-homoserine => 2-Oxobutanoate. O-Succinyl-L-homoserine + H2O <=> 2-Oxobutanoate + Succinate + Ammonia (R00999, EC 2.5.1.48). Catalysed by cystathionine gamma-synthase: A0256_19225.
- 2-Oxobutanoate <=> (S)-2-Aminobutanoate. (S)-2-Aminobutanoate + 2-Oxoglutarate <=> 2-Oxobutanoate + L-Glutamate (R10991, EC 2.6.1.42). Catalysed by branched-chain amino acid aminotransferase: A0256_08130, A0256_21595.
- O-Succinyl-L-homoserine => L-Homocysteine. O-Succinyl-L-homoserine + Hydrogen sulfide <=> L-Homocysteine + Succinate (R01288, EC 2.5.1.48, 2.5.1.-). Catalysed by cystathionine gamma-synthase: A0256_19225; O-succinylhomoserine sulfhydrylase: A0256_18920.
- L-Cysteine <=> Pyruvate. L-Cysteine + H2O <=> Hydrogen sulfide + Pyruvate + Ammonia (R00782, EC 4.4.1.1). Catalysed by cystathionine gamma-lyase: A0256_13815.
- 3-Sulfino-L-alanine => 3-Sulfinylpyruvate. 3-Sulfino-L-alanine + 2-Oxoglutarate <=> 3-Sulfinylpyruvate + L-Glutamate (R02619, EC 2.6.1.1). Catalysed by aspartate aminotransferase: A0256_02915, A0256_15025, A0256_19470.
- Mercaptopyruvate => Pyruvate. Mercaptopyruvate + Thioredoxin <=> Hydrogen sulfide + Pyruvate + Thioredoxin disulfide (R03105, EC 2.8.1.2). Catalysed by thiosulfate/3-mercaptopyruvate sulfurtransferase: A0256_02690.
- L-Cysteine <=> Mercaptopyruvate. L-Cysteine + 2-Oxoglutarate <=> Mercaptopyruvate + Glutamate (R00896, EC 2.6.1.1). Catalysed by aspartate aminotransferase: A0256_02915, A0256_15025, A0256_19470.
- L-Cysteate <=> 3-Sulfopyruvate. L-Cysteate + 2-Oxoglutarate <=> 3-Sulfopyruvate + L-Glutamate (R02433, EC 2.6.1.1). Catalysed by aspartate aminotransferase: A0256_02915, A0256_15025, A0256_19470.
- L-Cystine => Thiocysteine. L-Cystine + H2O <=> Pyruvate + Ammonia + Thiocysteine (R02408, EC 4.4.1.1). Catalysed by cystathionine gamma-lyase: A0256_13815.
- L-Serine => Dehydroalanine. L-Serine <=> Dehydroalanine + H2O (R00590, EC 4.3.1.17). Catalysed by L-serine dehydratase: A0256_03840.
- O-Phospho-L-serine <=> 3-Phosphonooxypyruvate. O-Phospho-L-serine + 2-Oxoglutarate <=> 3-Phosphonooxypyruvate + L-Glutamate (R04173, EC 2.6.1.52). Catalysed by phosphoserine aminotransferase: A0256_17195.
- 3-Phosphonooxypyruvate <=> 3-Phospho-D-glycerate. 3-Phospho-D-glycerate + NAD+ <=> 3-Phosphonooxypyruvate + NADH + H+ (R01513, EC 1.1.1.95). Catalysed by D-3-phosphoglycerate dehydrogenase / 2-oxoglutarate reductase: A0256_06120, A0256_08155, A0256_17200.
- O-Acetyl-L-serine => S-Sulfo-L-cysteine. O-Acetyl-L-serine + Thiosulfate <=> S-Sulfo-L-cysteine + Acetate (R03132, EC 2.5.1.144). Catalysed by S-sulfo-L-cysteine synthase (O-acetyl-L-serine-dependent): cysM (A0256_03860).
- L-Methionine S-oxide => L-Methionine. L-Methionine + Thioredoxin disulfide + H2O <=> L-Methionine S-oxide + Thioredoxin (R02025, EC 1.8.4.14). Catalysed by L-methionine (R)-S-oxide reductase: A0256_18820.

Name of this pathway: Cysteine and methionine metabolism - Mucilaginibacter sp. PAMC 26640
KEGG pathway mup00270
Class: Metabolism > Amino acid metabolism

## Modules complete in this genome
- Cysteine biosynthesis, homocysteine + serine => cysteine (M00338)
